SRR9219873.asm1 (Gibbons-Lab/2021_microbiome_course_data): PEP-dependent transporter
Organism: an organism or community that the file does not name
5 reactions and 12 genes.
The model file names no subsystems; reactions are grouped by the subsystem or pathway that their identifiers have in BiGG, VMH, KEGG or MetaCyc, so a group may be only a fragment of its pathway.

- Cellobiose [extracellular space] + 2 H+ [cytosol] + Phosphoenolpyruvate [cytosol] -> Cellobiose 6 phosphate C12H21O14P [cytosol] + Pyruvate [cytosol]. CELLBpts_2, encoded by k141_41_233 or (k141_41_232 and k141_41_233) or (k141_41_232 and k141_41_233 and k141_41_234).
- Diacetylchitobiose [extracellular space] + Phosphoenolpyruvate [cytosol] -> Diacetylchitobiose-6-phosphate [cytosol] + Pyruvate [cytosol]. DACHpts, encoded by k141_41_233 and k141_41_234.
- Alpha D-glucose [extracellular space] + Phosphoenolpyruvate [cytosol] -> Alpha-D-glucose 6 phosphate [cytosol] + Pyruvate [cytosol]. GLCADpts, encoded by k141_79_8 or k141_94_73 or (k141_116_143 and k141_41_349) or (k141_116_143 and k141_94_73).
- Phosphoenolpyruvate [cytosol] + D-Sorbitol [extracellular space] -> Pyruvate [cytosol] + D-Sorbitol 6-phosphate [cytosol]. D-sorbitol transport via PEP:Pyr PTS, encoded by k141_116_142 or (k141_46_467 and k141_46_468) or (k141_46_467 and k141_46_468 and k141_46_469).
- Phosphoenolpyruvate [cytosol] + Tagatose [extracellular space] -> Pyruvate [cytosol] + D-Tagatose 6-phosphate [cytosol]. TGTpts, encoded by k141_70_90.